One subsystem of SRR22360815_bin.18 (ParkinsonLab/Chicken_microbiome), a genome-scale metabolic model of an organism or community that the file does not name: 3 reactions and 2 genes.
The model file names no subsystems; reactions are grouped by the subsystem or pathway that their identifiers have in BiGG, VMH, KEGG or MetaCyc, so a group may be only a fragment of its pathway.

1. ATP:GTP 3'-diphosphotransferase, EC 2.7.6.5
   ATP + GTP => 2 H+ + AMP + Guanosine 5'-triphosphate,3'-diphosphate  (cytosol)
   Genes: k141_83007_4732_6699

2. GDP diphosphokinase, EC 2.7.6.5
   ATP + GDP => 2 H+ + AMP + Guanosine 3',5'-bis(diphosphate)  (cytosol)
   Genes: k141_83007_4732_6699

3. guanosine-3',5'-bis(diphosphate) 3'-diphosphohydrolase, EC 3.1.7.2
   H2O + Guanosine 3',5'-bis(diphosphate) => PPi + GDP  (cytosol)
   Genes: k141_83007_4633_6564

Genes: k141_83007_4633_6564, k141_83007_4732_6699

Subsystem: ppGpp biosynthesis